Butirosin and neomycin biosynthesis in Staphylococcus aureus (strain 04-02981)
Subsystem of Path2Models BMID000000142466, a genome-scale metabolic model of Staphylococcus aureus (strain 04-02981). It holds 3 reactions and 2 genes.
The model assigns no subsystems; reactions are grouped by the KEGG pathway of their KEGG reaction, so a group may be only a fragment of its pathway. Arrows are two-way because the pipeline did not curate directions.

1. ATP:D-glucose 6-phosphotransferase (MNXR2720_i), EC 2.7.1.1, 2.7.1.2
   H(+) + beta-D-glucose 6-phosphate(2-) + ADP <-> ATP + D-glucopyranose  (intracellular)
   Genes: SA2981_1505

2. FMNH2:NADP+ oxidoreductase (MNXR55424_i), EC 1.5.1.-, 1.5.1.29, 1.5.1.38, 1.5.1.39
   2 H(+) + flavin mononucleotide + NADPH <-> FMNH2 + NADP(+)  (intracellular)
   Genes: SA2981_0338

3. FMNH2:NAD+ oxidoreductase (MNXR55427_i), EC 1.5.1.-, 1.5.1.29, 1.5.1.39, 1.5.1.41, 1.5.1.42
   2 H(+) + NADH(2-) + flavin mononucleotide <-> FMNH2 + NAD(+)  (intracellular)
   Genes: SA2981_0338

Genes: SA2981_1505, SA2981_0338